Glycerolipid metabolism in Moraxella catarrhalis BBH18
Subsystem of 1236608.7 (emmamglass/PATHGENN), a genome-scale metabolic model of Moraxella catarrhalis BBH18. It holds 4 reactions and 4 genes.
The model file names no subsystems; reactions are grouped by the subsystem or pathway that their identifiers have in BiGG, VMH, KEGG or MetaCyc, so a group may be only a fragment of its pathway.
Identifiers like dmy:X793_00770 are KEGG genes, often of other species, which seem to stand in for this genome's matching genes.

- Glyceride + H2O ⇌ Glycerol + Carboxylic acid + H+ in the cytosol. Monoacylglycerol Acylhydrolase (EC 3.1.1.23, 3.1.1.79), encoded by dmy:X793_00770.
- H2O + NAD + D-Glyceraldehyde → Glycerate + NADH + 2 H+ in the cytosol. D-Glyceraldehyde:Nad+ Oxidoreductase (EC 1.2.1.3), encoded by sld:T261_0279.
- Triglyceride + CoA ⇌ 1,2-Diacyl-sn-glycerol + Acyl-CoA in the cytosol. Acyl-Coa:1,2-Diacyl-Sn-Glycerol O-Acyltransferase (EC 2.3.1.20), encoded by mct:MCR_1402.
- ATP + 1,2-Diacyl-sn-glycerol ⇌ ADP + H+ + 1,2-diacyl-sn-glycerol 3-phosphate in the cytosol. ATP:1,2-diacylglycerol 3-phosphotransferase (EC 2.7.1.107), encoded by rbs:RHODOSMS8_01807.